Alanine, aspartate and glutamate metabolism in Bifidobacteriaceae bacterium NR026
Subsystem of 2026098.4 (emmamglass/Gardnerella_Pangenome), a genome-scale metabolic model of Bifidobacteriaceae bacterium NR026. It holds 10 reactions and 13 genes.
The model file names no subsystems; reactions are grouped by the subsystem or pathway that their identifiers have in BiGG, VMH, KEGG or MetaCyc, so a group may be only a fragment of its pathway.
Identifiers like gvg:HMPREF0421_20588 are KEGG genes, often of other species, which seem to stand in for this genome's matching genes.

- Citrulline + ATP + L-Aspartate -> PPi + AMP + 2 H+ + L-Argininosuccinate in the cytosol. ARGSS (EC 6.3.4.5), encoded by gvg:HMPREF0421_20588.
- L-Argininosuccinate <-> L-Arginine + Fumarate in the cytosol. 2-(Nomega-L-arginino)succinate arginine-lyase (fumarate-forming) (EC 4.3.2.1), encoded by gvg:HMPREF0421_20589.
- ATP + NH3 + L-Aspartate -> PPi + AMP + 2 H+ + L-Asparagine in the cytosol. L-Aspartate:ammonia ligase (AMP-forming) (EC 6.3.1.1, 6.3.5.4), no gene assigned.
- NH3 + L-Glutamate + ATP -> ADP + L-Glutamine + Phosphate + H+ in the cytosol. Glutamate-Ammonia Ligase (EC 6.3.1.2), encoded by gvg:HMPREF0421_20432 or gva:HMPREF0424_1112.
- H2O + L-Glutamine -> NH3 + L-Glutamate in the cytosol. GLUN (EC 3.5.1.2, 3.5.1.38, 6.3.5.4), encoded by gvg:HMPREF0421_20758 or haxi:HAALTHF_04080n or gvg:HMPREF0421_20757.
- 2-Oxoglutarate + L-Alanine <-> Pyruvate + L-Glutamate in the cytosol. ALT (EC 2.6.1.2), encoded by gvh:HMPREF9231_0773 or gvg:HMPREF0421_20798 or gvg:HMPREF0421_20226.
- NADP + 2 L-Glutamate <-> NADPH + 2-Oxoglutarate + L-Glutamine + H+ in the cytosol. GOGAT (EC 1.4.1.13), encoded by dtu:Dtur_1068.
- H2O + NADP + L-Glutamate <-> NADPH + NH3 + 2-Oxoglutarate + H+ in the cytosol. Glutamate Dehydrogenase 2 (EC 1.4.1.3, 1.4.1.4), encoded by dtu:Dtur_1068.
- 2-Oxoglutarate + L-Aspartate <-> Oxaloacetate + L-Glutamate in the cytosol. 2-oxoglutarate-glutamate aminotransferase (EC 2.6.1.1), encoded by gvg:HMPREF0421_20325.
- L-Glutamine + D-fructose-6-phosphate <-> L-Glutamate + D-Glucosamine phosphate in the cytosol. Glucosamine--Fructose-6-Phosphate Aminotransferase (Isomerizing) (EC 2.6.1.16), encoded by gvh:HMPREF9231_0647.